Galactose metabolism in an organism or community that the file does not name
Subsystem of Lu2021_Ylipolytica_MODEL2109130007 (rpazuki/Organisms-Of-Interest), a genome-scale metabolic model of an organism or community that the file does not name. It holds 13 reactions and 11 genes.

1. galactokinase (r_0458), EC 2.7.1.6
   ATP + D-galactose -> ADP + alpha-D-galactose 1-phosphate + H+  (cytoplasm)
   Genes: YBR020W [Yarrowia_lipolytica@Seq_597]

2. galactose-1-phosphate uridylyltransferase (r_0459), EC 2.7.7.12
   alpha-D-galactose 1-phosphate + H+ + UTP -> diphosphate + UDP-D-galactose  (cytoplasm)
   Genes: YBR018C [Yarrowia_lipolytica@Seq_4704]

3. UDPglucose 4-epimerase (r_1070), EC 5.1.3.2, 5.1.3.3
   UDP-D-glucose <-> UDP-D-galactose  (cytoplasm)
   Genes: YBR019C [Yarrowia_lipolytica@Seq_6355]

4. UDPglucose--hexose-1-phosphate uridylyltransferase (r_1071), EC 2.7.7.12
   alpha-D-galactose 1-phosphate + UDP-D-glucose <-> D-glucose 1-phosphate + UDP-D-galactose  (cytoplasm)
   Genes: YBR018C [Yarrowia_lipolytica@Seq_4704]

5. phosphoglucomutase (r_0888), EC 5.4.2.2
   D-glucose 6-phosphate <-> D-glucose 1-phosphate  (cytoplasm)
   Genes: YKL127W [Yarrowia_lipolytica@Seq_1601]
   Evidence: PMID 18042468, 8119301

6. UTP-glucose-1-phosphate uridylyltransferase (r_1084), EC 2.7.7.9
   D-glucose 1-phosphate + H+ + UTP <-> diphosphate + UDP-D-glucose  (cytoplasm)
   Genes: YKL035W [Yarrowia_lipolytica@Seq_2900]
   Evidence: PMID 7588797

7. hexokinase (D-fructose:ATP) (r_0533), EC 2.7.1.1
   ATP + D-fructose -> ADP + D-fructose 6-phosphate + H+  (cytoplasm)
   Genes: YLR446W [Yarrowia_lipolytica@Seq_4778] or YGL253W [Yarrowia_lipolytica@Seq_746]

8. phosphofructokinase (r_0886), EC 2.7.1.11
   ATP + D-fructose 6-phosphate -> ADP + D-fructose 1,6-bisphosphate + H+  (cytoplasm)
   Genes: YGR240C [Yarrowia_lipolytica@Seq_4510]
   Evidence: PMID 3007939

9. hexokinase (D-glucose:ATP) (r_0534), EC 2.7.1.1, 2.7.1.2
   ATP + D-glucose -> ADP + D-glucose 6-phosphate + H+  (cytoplasm)
   Genes: YLR446W [Yarrowia_lipolytica@Seq_4778] or YDR516C [Yarrowia_lipolytica@Seq_5667] or YGL253W [Yarrowia_lipolytica@Seq_746]
   Evidence: PMID 6394965

10. hexokinase (D-mannose:ATP) (r_0535), EC 2.7.1.1
   ATP + D-mannose -> ADP + D-mannose 6-phosphate + H+  (cytoplasm)
   Genes: YLR446W [Yarrowia_lipolytica@Seq_4778] or YGL253W [Yarrowia_lipolytica@Seq_746]

11. phosphofructokinase (s7p) (r_0887), EC 2.7.1.11
   ATP + sedoheptulose 7-phosphate -> ADP + H+ + sedoheptulose 1,7-bisphosphate  (cytoplasm)
   Genes: YGR240C [Yarrowia_lipolytica@Seq_4510]

12. phosphopentomutase (r_0907), EC 5.4.2.2, 5.4.2.7
   alpha-D-ribose 1-phosphate(2-) <-> ribose-5-phosphate  (cytoplasm)
   Genes: YKL127W [Yarrowia_lipolytica@Seq_1601] or YMR278W [Yarrowia_lipolytica@Seq_5526]

13. sucrose hydrolyzing enxyme (r_1024), EC 3.2.1.26
   H2O + sucrose -> D-fructose + D-glucose  (extracellular)
   Genes: YIL162W [Yarrowia_lipolytica@Seq_5943]